Path2Models BMID000000140446: Folate biosynthesis
Organism: Anaeromyxobacter sp. (strain Fw109-5)
23 reactions and 25 genes.
The model assigns no subsystems; reactions are grouped by the KEGG pathway of their KEGG reaction, so a group may be only a fragment of its pathway. Arrows are two-way because the pipeline did not curate directions.

1. chorismate:L-glutamine aminotransferase (MNXR30623_i), EC 2.6.1.85
   chorismate(2-) + L-glutamine zwitterion <=> 4-amino-4-deoxychorismate(1-) + L-glutamate  (intracellular)
   Genes: Anae109_1629 or MetaCyc_GHMT_1640_MONOMER or MetaCyc_GHMT_2342_MONOMER or MetaCyc_GHMT_3717_MONOMER
   KEGG R01716

2. 4-amino-4-deoxychorismate pyruvate-lyase (MNXR467_i), EC 4.1.3.38
   H(+) + pyruvate + 4-aminobenzoate <=> 4-amino-4-deoxychorismate(1-)  (intracellular)
   Genes: Anae109_1629 or MetaCyc_GHMT_2560_MONOMER
   KEGG R05553

3. Tetrahydrofolyl-[Glu](n):L-glutamate gamma-ligase (ADP-forming) (MNXR36005_i), EC 6.3.2.17
   Tetrahydrofolyl-[Glu](n) + ATP + L-glutamate <=> Tetrahydrofolyl-[Glu](n) + ADP + phosphate  (intracellular)
   Genes: Anae109_2510
   KEGG R04241

4. Tetrahydrofolate:L-glutamate gamma-ligase (ADP-forming) (MNXR55940_i), EC 6.3.2.17
   ATP + (6S)-5,6,7,8-tetrahydrofolate + L-glutamate <=> a tetrahydrofolate-glutamate + ADP + phosphate  (intracellular)
   Genes: Anae109_2510
   KEGG R00942

5. 7,8-dihydropteroate:L-glutamate ligase (ADP-forming) (MNXR32670_i), EC 6.3.2.12, 6.3.2.17
   H(+) + dihydrofolate(2-) + ADP + phosphate <=> ATP + L-glutamate + 7,8-dihydropteroate  (intracellular)
   Genes: Anae109_2510 or MetaCyc_GHMT_2534_MONOMER
   KEGG R02237

6. 2-amino-4-hydroxy-6-hydroxymethyl-7,8-dihydropteridine-diphosphate:4-aminobenzoate 2-amino-4-hydroxydihydropteridine-6-methenyltransferase (MNXR55231_i), EC 2.5.1.15
   2-Amino-4-hydroxy-6-hydroxymethyl-7,8-dihydropteridine diphosphate + 4-aminobenzoate <=> diphosphate(3-) + 7,8-dihydropteroate  (intracellular)
   Genes: Anae109_2337 or MetaCyc_GHMT_2360_MONOMER
   KEGG R03067

7. 2-amino-4-hydroxy-6-hydroxymethyl-7,8-dihydropteridine:4-aminobenzoate 2-amino-4-hydroxydihydropteridine-6-methenyltransferase (MNXR1587_i), EC 2.5.1.15
   H2O + 7,8-dihydropteroate <=> 4-aminobenzoate + 2-amino-6-(hydroxymethyl)-7,8-dihydropteridin-4-ol  (intracellular)
   Genes: Anae109_2337
   KEGG R03066

8. ATP:2-amino-4-hydroxy-6-hydroxymethyl-7,8-dihydropteridine 6'-pyrophosphotransferase (MNXR55638_i), EC 2.7.6.3
   H(+) + 2-Amino-4-hydroxy-6-hydroxymethyl-7,8-dihydropteridine diphosphate + AMP <=> ATP + 2-amino-6-(hydroxymethyl)-7,8-dihydropteridin-4-ol  (intracellular)
   Genes: Anae109_0357 or MetaCyc_GHMT_358_MONOMER
   KEGG R03503

9. 2-amino-4-hydroxy-6-(D-erythro-1,2,3-trihydroxypropyl)-7,8-dihydropteridine glycolaldehyde-lyase (MNXR1567_i), EC 4.1.2.25
   7,8-dihydroneopterin <=> glycolaldehyde + 2-amino-6-(hydroxymethyl)-7,8-dihydropteridin-4-ol  (intracellular)
   KEGG R03504

10. GTP 8,9-lyase (cyclic pyranopterin monophosphate-forming) (MNXR61132_i), EC 4.1.99.18
   H2O + GTP <=> diphosphate(3-) + cyclic pyranopterin monophosphate hydrate  (intracellular)
   Genes: Anae109_0472 or Anae109_0859 or Anae109_1990
   KEGG R09394

11. R09395 (MNXR61133_i)
   cyclic pyranopterin monophosphate hydrate + 2 a sulfur acceptor <=> Molybdopterin  (intracellular)
   Genes: Anae109_1160
   KEGG R09395

12. R04638 (MNXR1717_i), EC 3.6.1.-, 3.6.1.n4
   H2O + 7,8-dihydroneopterin 3'-triphosphate(4-) <=> H(+) + diphosphate(3-) + 7,8-dihydroneopterin 3'-phosphate(2-)  (intracellular)
   KEGG R04638

13. R04621 (MNXR1716_i), EC 3.6.1.-
   phosphate + 7,8-dihydroneopterin <=> 7,8-dihydroneopterin 3'-phosphate(2-) + H2O  (intracellular)
   KEGG R04621

14. GTP 8,9-hydrolase (MNXR59148_i), EC 3.5.4.16
   H(+) + H2O + GTP <=> Formamidopyrimidine nucleoside triphosphate  (intracellular)
   Genes: Anae109_1888
   KEGG R00428

15. formamidopyrimidine nucleoside triphosphate amidohydrolase (MNXR59764_i), EC 3.5.4.16
   H2O + Formamidopyrimidine nucleoside triphosphate <=> 2 H(+) + formate + triaminopyrimidine triphosphate  (intracellular)
   Genes: Anae109_1888
   KEGG R05046

16. 2,5-Diaminopyrimidine nucleoside triphosphate mutase (MNXR59765_i), EC 3.5.4.16
   H(+) + triaminopyrimidine triphosphate <=> 2,5-Diamino-6-(5'-triphosphoryl-3',4'-trihydroxy-2'-oxopentyl)- amino-4-oxopyrimidine  (intracellular)
   Genes: Anae109_1888
   KEGG R05048

17. 2-Amino-4-hydroxy-6-(erythro-1,2,3-trihydroxypropyl) dihydropteridine triphosphate hydrolase (MNXR59688_i), EC 3.5.4.16
   H(+) + H2O + 7,8-dihydroneopterin 3'-triphosphate(4-) <=> 2,5-Diamino-6-(5'-triphosphoryl-3',4'-trihydroxy-2'-oxopentyl)- amino-4-oxopyrimidine  (intracellular)
   Genes: Anae109_1888
   KEGG R04639

18. 7-carboxy-7-carbaguanine:ammonia ligase (ADP-forming) (MNXR19155_i), EC 6.3.4.20
   H(+) + H2O + 7-cyano-7-deazaguanine + ADP + phosphate <=> NH4(+) + ATP + 7-carboxy-7-deazaguanine  (intracellular)
   Genes: Anae109_3919
   KEGG R09978

19. 6-carboxy-5,6,7,8-tetrahydropterin ammonia-lyase (MNXR61298_i), EC 4.3.99.3
   H(+) + 6-carboxy-5,6,7,8-tetrahydropterin <=> NH4(+) + 7-carboxy-7-deazaguanine  (intracellular)
   Genes: Anae109_2467
   KEGG R10002

20. 7-aminomethyl-7-carbaguanine:NADP+ oxidoreductase (MNXR8748_i), EC 1.7.1.13
   3 H(+) + 7-cyano-7-deazaguanine + 2 NADPH <=> 7-ammoniomethyl-7-deazaguanine + 2 NADP(+)  (intracellular)
   Genes: Anae109_0331 or MetaCyc_GHMT_332_MONOMER
   KEGG R07605

21. 5,6,7,8-tetrahydrofolate:NADP+ oxidoreductase (MNXR1561_i), EC 1.5.1.3
   H(+) + dihydrofolate(2-) + NADPH <=> NADP(+) + (6S)-5,6,7,8-tetrahydrofolate  (intracellular)
   Genes: MetaCyc_GHMT_2576_MONOMER
   KEGG R00939

22. 2-amino-4-hydroxy-6-(erythro-1,2,3-trihydroxypropyl) dihydropteridine triphosphate lyase (MNXR4511_i), EC 4.2.3.12
   H(+) + triphosphate(4-) + 6-pyruvoyl-5,6,7,8-tetrahydropterin <=> H(+) + 7,8-dihydroneopterin 3'-triphosphate(4-)  (intracellular)
   Genes: Anae109_1354 or Anae109_1887 or MetaCyc_GHMT_1363_MONOMER or MetaCyc_GHMT_1899_MONOMER
   KEGG R04286

23. 7,8-dihydroneopterin 3'-triphosphate acetaldehyde-lyase (6-carboxy-5,6,7,8-tetrahydropterin and triphosphate-forming) (MNXR19140_i), EC 4.1.2.50
   H(+) + H2O + 7,8-dihydroneopterin 3'-triphosphate(4-) <=> 2 H(+) + 6-carboxy-5,6,7,8-tetrahydropterin + triphosphate(4-) + acetaldehyde  (intracellular)
   Genes: Anae109_1354 or Anae109_1887
   KEGG R09959

Genes: Anae109_1629, MetaCyc_GHMT_1640_MONOMER, MetaCyc_GHMT_2342_MONOMER, MetaCyc_GHMT_3717_MONOMER, MetaCyc_GHMT_2560_MONOMER, Anae109_2510, MetaCyc_GHMT_2534_MONOMER, Anae109_2337, MetaCyc_GHMT_2360_MONOMER, Anae109_0357, MetaCyc_GHMT_358_MONOMER, Anae109_1888, Anae109_1354, Anae109_1887, MetaCyc_GHMT_1363_MONOMER, MetaCyc_GHMT_1899_MONOMER, Anae109_0472, Anae109_0859, Anae109_1990, Anae109_1160, Anae109_2467, Anae109_3919, Anae109_0331, MetaCyc_GHMT_332_MONOMER, MetaCyc_GHMT_2576_MONOMER